Inositol phosphate metabolism - Halomonas sp. M1
KEGG pathway hamz00562
Organism: Halomonas sp. M1 (Prokaryotes > Bacteria > other Gammaproteobacteria > Halomonas)
Projected from a reference pathway through KEGG orthologs, so not all of it need apply to this organism.
Only part of this genome's gene assignments is listed here.
Class: Metabolism > Carbohydrate metabolism

Reactions:
- Glycerone phosphate => D-Glyceraldehyde 3-phosphate. D-Glyceraldehyde 3-phosphate <=> Glycerone phosphate (R01015, EC 5.3.1.1). Catalysed by triosephosphate isomerase (TIM): tpiA (P8S55_13030).
